GCF_000154205.1_ASM15420v1_genomic (zimmmermann-kogadeeva-group/GEMsembler), a genome-scale metabolic model of an organism or community that the file does not name: subsystems with one or two reactions (part 1 of 4)

- H+ + 2 Glyoxalate => CO2 + Tartronate semialdehyde in the cytosol. glyoxylate carboxy-lyase (dimerizing; tartronate-semialdehyde-forming) (EC 4.1.1.47), encoded by NZ_DS362242.1_140139_138433.
- ATP + Glycerate => H+ + ADP + 2-Phospho-D-glycerate in the cytosol. ATP:(R)-glycerate 2-phosphotransferase (EC 2.7.1.165), encoded by NZ_DS362244.1_166622_165492.
Subsystem: glycolate and glyoxylate degradation I

- Pyruvate + H+ + TPP => CO2 + 2-Hydroxyethyl-ThPP in the cytosol. pyruvate:thiamin diphosphate acetaldehydetransferase (decarboxylating) (EC 2.2.1.6, 4.1.3.18), encoded by NZ_DS362242.1_140139_138433.
Subsystem: pyruvate fermentation to acetoin III

- Pyruvate + H+ + TPP => CO2 + 2-Hydroxyethyl-ThPP in the cytosol. pyruvate:thiamin diphosphate acetaldehydetransferase (decarboxylating) (EC 2.2.1.6, 4.1.3.18), encoded by NZ_DS362242.1_140139_138433.
- H+ + NADH + Propanal <=> NAD + Optal in the cytosol. Propane-1,3-diol:NAD+ 1-oxidoreductase (EC 1.1.1.202), encoded by NZ_DS362234.1_69681_68536.
Subsystem: L-methionine degradation III

- Pyruvate + H+ + TPP => CO2 + 2-Hydroxyethyl-ThPP in the cytosol. pyruvate:thiamin diphosphate acetaldehydetransferase (decarboxylating) (EC 2.2.1.6, 4.1.3.18), encoded by NZ_DS362242.1_140139_138433.
- H+ + NADH + Propanal <=> NAD + Optal in the cytosol. Propane-1,3-diol:NAD+ 1-oxidoreductase (EC 1.1.1.202), encoded by NZ_DS362234.1_69681_68536.
Subsystem: pyruvate fermentation to ethanol II

- Pyruvate + H+ + TPP => CO2 + 2-Hydroxyethyl-ThPP in the cytosol. pyruvate:thiamin diphosphate acetaldehydetransferase (decarboxylating) (EC 2.2.1.6, 4.1.3.18), encoded by NZ_DS362242.1_140139_138433.
Subsystem: acetaldehyde biosynthesis II

- O2 + 2 2-Nitropropane => 2 H+ + 2 Nitrite + 2 Acetone in the cytosol. 2-Nitropropane:oxygen 2-oxidoreductase (EC 1.13.12.16, 1.13.11.32), encoded by NZ_DS362249.1_66343_65423.
Subsystem: alkylnitronates degradation

- H2O + ATP => H+ + ADP + Phosphate in the cytosol. ATP phosphohydrolase (protein-secreting) (EC 7.6.2.2, 3.6.3.44), encoded by (NZ_DS362220.1_156118_154391 or NZ_DS362220.1_280963_281724 or NZ_DS362223.1_8180_8917 or NZ_DS362234.1_57484_58146 or NZ_DS362239.1_44210_42375 or NZ_DS362241.1_88526_86976 or NZ_DS362242.1_94551_96146 or NZ_DS362243.1_160065_160736 or NZ_DS362244.1_148924_150549 or NZ_DS362244.1_50205_51776 or NZ_DS362244.1_131730_131065 or NZ_DS362245.1_74772_73180 or NZ_DS362247.1_6200_5442 or NZ_DS362249.1_342942_341128 or NZ_DS362249.1_114550_113810 or NZ_DS362249.1_32964_32311) and (NZ_DS362236.1_14034_11236 or NZ_DS362240.1_78205_75455) and (NZ_DS362243.1_3359_5104 or NZ_DS362246.1_82022_80523) and NZ_DS362243.1_26043_24772 and (NZ_DS362243.1_5254_6573 or NZ_DS362246.1_86974_85475) and (NZ_DS362243.1_2500_3336 or NZ_DS362246.1_80329_79448) and NZ_DS362243.1_1893_2480 and NZ_DS362244.1_145035_143977 and NZ_DS362246.1_138161_137496.
- H2O [cytosol] + ATP [cytosol] + fe3 [extracellular space] => H+ [cytosol] + ADP [cytosol] + Phosphate [cytosol] + fe3 [cytosol]. ATP phosphohydrolase (ferric-ion-transporting) (EC 3.6.3.30, 7.2.2.e), encoded by ((NZ_DS362241.1_88526_86970 or NZ_DS362242.1_94551_96146 or NZ_DS362244.1_148924_150549 or NZ_DS362244.1_50205_51776 or NZ_DS362245.1_74772_73180 or NZ_DS362247.1_6200_5442) and NZ_DS362244.1_145035_143977) or NZ_DS362220.1_369589_371781 or NZ_DS362235.1_26569_25010 or NZ_DS362246.1_93019_91688.
Subsystem: arsenic detoxification (yeast)

- H2O + ATP => H+ + ADP + Phosphate in the cytosol. ATP phosphohydrolase (protein-secreting) (EC 7.6.2.2, 3.6.3.44), encoded by (NZ_DS362220.1_156118_154391 or NZ_DS362220.1_280963_281724 or NZ_DS362223.1_8180_8917 or NZ_DS362234.1_57484_58146 or NZ_DS362239.1_44210_42375 or NZ_DS362241.1_88526_86976 or NZ_DS362242.1_94551_96146 or NZ_DS362243.1_160065_160736 or NZ_DS362244.1_148924_150549 or NZ_DS362244.1_50205_51776 or NZ_DS362244.1_131730_131065 or NZ_DS362245.1_74772_73180 or NZ_DS362247.1_6200_5442 or NZ_DS362249.1_342942_341128 or NZ_DS362249.1_114550_113810 or NZ_DS362249.1_32964_32311) and (NZ_DS362236.1_14034_11236 or NZ_DS362240.1_78205_75455) and (NZ_DS362243.1_3359_5104 or NZ_DS362246.1_82022_80523) and NZ_DS362243.1_26043_24772 and (NZ_DS362243.1_5254_6573 or NZ_DS362246.1_86974_85475) and (NZ_DS362243.1_2500_3336 or NZ_DS362246.1_80329_79448) and NZ_DS362243.1_1893_2480 and NZ_DS362244.1_145035_143977 and NZ_DS362246.1_138161_137496.
- H2O [cytosol] + ATP [cytosol] + Puromycin [cytosol] => H+ [cytosol] + ADP [cytosol] + Phosphate [cytosol] + Puromycin [extracellular space]. xenobiotic-transporting ATPase (EC 7.6.2.2, 3.6.3.44), encoded by (NZ_DS362220.1_156118_154391 or NZ_DS362223.1_8174_8929 or NZ_DS362239.1_44210_42375) and (NZ_DS362236.1_14034_11236 or NZ_DS362240.1_78205_75455).
Subsystem: oleandomycin activation/inactivation

- H2O + ATP => H+ + ADP + Phosphate in the cytosol. ATP phosphohydrolase (protein-secreting) (EC 7.6.2.2, 3.6.3.44), encoded by (NZ_DS362220.1_156118_154391 or NZ_DS362220.1_280963_281724 or NZ_DS362223.1_8180_8917 or NZ_DS362234.1_57484_58146 or NZ_DS362239.1_44210_42375 or NZ_DS362241.1_88526_86976 or NZ_DS362242.1_94551_96146 or NZ_DS362243.1_160065_160736 or NZ_DS362244.1_148924_150549 or NZ_DS362244.1_50205_51776 or NZ_DS362244.1_131730_131065 or NZ_DS362245.1_74772_73180 or NZ_DS362247.1_6200_5442 or NZ_DS362249.1_342942_341128 or NZ_DS362249.1_114550_113810 or NZ_DS362249.1_32964_32311) and (NZ_DS362236.1_14034_11236 or NZ_DS362240.1_78205_75455) and (NZ_DS362243.1_3359_5104 or NZ_DS362246.1_82022_80523) and NZ_DS362243.1_26043_24772 and (NZ_DS362243.1_5254_6573 or NZ_DS362246.1_86974_85475) and (NZ_DS362243.1_2500_3336 or NZ_DS362246.1_80329_79448) and NZ_DS362243.1_1893_2480 and NZ_DS362244.1_145035_143977 and NZ_DS362246.1_138161_137496.
- H2O [cytosol] + ATP [cytosol] + fe3 [extracellular space] => H+ [cytosol] + ADP [cytosol] + Phosphate [cytosol] + fe3 [cytosol]. ATP phosphohydrolase (ferric-ion-transporting) (EC 3.6.3.30, 7.2.2.e), encoded by ((NZ_DS362241.1_88526_86970 or NZ_DS362242.1_94551_96146 or NZ_DS362244.1_148924_150549 or NZ_DS362244.1_50205_51776 or NZ_DS362245.1_74772_73180 or NZ_DS362247.1_6200_5442) and NZ_DS362244.1_145035_143977) or NZ_DS362220.1_369589_371781 or NZ_DS362235.1_26569_25010 or NZ_DS362246.1_93019_91688.
Subsystem: arsenate detoxification II

- H2O + ATP => H+ + ADP + Phosphate in the cytosol. ATP phosphohydrolase (protein-secreting) (EC 7.6.2.2, 3.6.3.44), encoded by (NZ_DS362220.1_156118_154391 or NZ_DS362220.1_280963_281724 or NZ_DS362223.1_8180_8917 or NZ_DS362234.1_57484_58146 or NZ_DS362239.1_44210_42375 or NZ_DS362241.1_88526_86976 or NZ_DS362242.1_94551_96146 or NZ_DS362243.1_160065_160736 or NZ_DS362244.1_148924_150549 or NZ_DS362244.1_50205_51776 or NZ_DS362244.1_131730_131065 or NZ_DS362245.1_74772_73180 or NZ_DS362247.1_6200_5442 or NZ_DS362249.1_342942_341128 or NZ_DS362249.1_114550_113810 or NZ_DS362249.1_32964_32311) and (NZ_DS362236.1_14034_11236 or NZ_DS362240.1_78205_75455) and (NZ_DS362243.1_3359_5104 or NZ_DS362246.1_82022_80523) and NZ_DS362243.1_26043_24772 and (NZ_DS362243.1_5254_6573 or NZ_DS362246.1_86974_85475) and (NZ_DS362243.1_2500_3336 or NZ_DS362246.1_80329_79448) and NZ_DS362243.1_1893_2480 and NZ_DS362244.1_145035_143977 and NZ_DS362246.1_138161_137496.
- H2O [cytosol] + ATP [cytosol] + Phosphate [extracellular space] => H+ [cytosol] + ADP [cytosol] + 2 Phosphate [cytosol]. phosphate-transporting ATPase (EC 3.6.3.27, 3.A.1.7.-, 7.3.2.1), encoded by NZ_DS362223.1_8180_8917 or NZ_DS362234.1_57484_58146 or NZ_DS362239.1_44210_42375 or NZ_DS362243.1_160065_160736 or NZ_DS362244.1_131730_131065 or NZ_DS362249.1_114550_113810 or NZ_DS362249.1_32964_32311 or NZ_DS362220.1_21252_22247 or NZ_DS362244.1_145053_144031.
Subsystem: PI-ABC-TRANS

- H2O + ATP => H+ + ADP + Phosphate in the cytosol. ATP phosphohydrolase (protein-secreting) (EC 7.6.2.2, 3.6.3.44), encoded by (NZ_DS362220.1_156118_154391 or NZ_DS362220.1_280963_281724 or NZ_DS362223.1_8180_8917 or NZ_DS362234.1_57484_58146 or NZ_DS362239.1_44210_42375 or NZ_DS362241.1_88526_86976 or NZ_DS362242.1_94551_96146 or NZ_DS362243.1_160065_160736 or NZ_DS362244.1_148924_150549 or NZ_DS362244.1_50205_51776 or NZ_DS362244.1_131730_131065 or NZ_DS362245.1_74772_73180 or NZ_DS362247.1_6200_5442 or NZ_DS362249.1_342942_341128 or NZ_DS362249.1_114550_113810 or NZ_DS362249.1_32964_32311) and (NZ_DS362236.1_14034_11236 or NZ_DS362240.1_78205_75455) and (NZ_DS362243.1_3359_5104 or NZ_DS362246.1_82022_80523) and NZ_DS362243.1_26043_24772 and (NZ_DS362243.1_5254_6573 or NZ_DS362246.1_86974_85475) and (NZ_DS362243.1_2500_3336 or NZ_DS362246.1_80329_79448) and NZ_DS362243.1_1893_2480 and NZ_DS362244.1_145035_143977 and NZ_DS362246.1_138161_137496.
- H+ [cytosol] + ADP [cytosol] + Phosphate [cytosol] + 4 Na+ [extracellular space] => H2O [cytosol] + ATP [cytosol] + 4 Na+ [cytosol]. Na+ F1FO ATP synthase (EC 7.2.2.1, 3.6.3.15), encoded by (NZ_DS362243.1_3359_5104 or NZ_DS362246.1_82022_80523) and (NZ_DS362243.1_5254_6573 or NZ_DS362246.1_86974_85475).
Subsystem: NA-F0F1ATPSYN

- NADH + 2 fe3 => H+ + NAD + 2 Fe2+ in the cytosol. Fe2+:NAD+ oxidoreductase (EC 1.16.1.7), no gene assigned.
Subsystem: iron reduction and absorption

- NAD + 2 L-Glutamate <=> H+ + NADH + 2-Oxoglutarate + L-Glutamine in the cytosol. L-glutamate:NAD+ oxidoreductase (transaminating) (EC 1.4.1.14), encoded by NZ_DS362220.1_3096_4424 and (NZ_DS362243.1_114206_109662 or NZ_DS362243.1_109574_108219).
Subsystem: L-glutamate biosynthesis IV

- NAD + 2 GSH <=> H+ + NADH + Oxidized glutathione in the cytosol. glutathione:NAD+ oxidoreductase (EC 1.8.1.7, 1.6.4.2), encoded by NZ_DS362246.1_261008_259656.
- 2 GSH + NADP <=> H+ + Oxidized glutathione + NADPH in the cytosol. glutathione:NADP+ oxidoreductase (EC 1.8.1.7, 1.6.4.2), encoded by NZ_DS362246.1_261008_259656.
Subsystem: glutathione-peroxide redox reactions

- H+ + 2-Oxoglutarate + L-Glutamine + NADPH => 2 L-Glutamate + NADP in the cytosol. L-Glutamate:NADP+ oxidoreductase (transaminating) (EC 1.4.1.13, 2.6.1.53), encoded by (NZ_DS362220.1_3111_4421 or NZ_DS362243.1_109574_108219) and NZ_DS362243.1_114206_109662.
Subsystem: L-glutamine degradation II

- ATP + PPi <=> ADP + Triphosphate in the cytosol. polyphosphate kinase (EC 2.7.4.1), encoded by NZ_DS362242.1_87104_89164.
- ATP + Phosphate => ADP + PPi in the cytosol. polyphosphate kinase (EC 2.7.4.1), encoded by NZ_DS362242.1_87104_89164.
Subsystem: polyphosphate metabolism

- ATP + Nicotinamide ribonucleotide <=> NAD + PPi in the cytosol. ATP:nicotinamide-nucleotide adenylyltransferase (EC 2.7.7.18), encoded by NZ_DS362242.1_34583_34029.
- ATP + Nicotinate ribonucleotide <=> PPi + Deamido-NAD in the cytosol. ATP:nicotinamide-nucleotide adenylyltransferase (EC 2.7.7.18), encoded by NZ_DS362242.1_34583_34029.
Subsystem: NAD biosynthesis III (from nicotinamide)

- ATP + Nicotinamide ribonucleotide <=> NAD + PPi in the cytosol. ATP:nicotinamide-nucleotide adenylyltransferase (EC 2.7.7.18), encoded by NZ_DS362242.1_34583_34029.
- ATP + Nicotinate ribonucleotide <=> PPi + Deamido-NAD in the cytosol. ATP:nicotinamide-nucleotide adenylyltransferase (EC 2.7.7.18), encoded by NZ_DS362242.1_34583_34029.
Subsystem: NAD salvage pathway IV (from nicotinamide riboside)

- CO2 + H2O + 2 ATP + NH3 => 3 H+ + 2 ADP + Phosphate + Carbamoylphosphate in the cytosol. Carbon-dioxide:ammonia ligase (ADP-forming,carbamate-phosphorylating) (EC 6.3.4.16, 2.7.2.5), encoded by NZ_DS362243.1_119758_122949 or NZ_DS362247.1_27878_31078.
Subsystem: guadinomine B biosynthesis

- H2O + ATP + L-Methionine => H+ + Phosphate + PPi + S-Adenosyl-L-methionine in the cytosol. ATP:L-methionine S-adenosyltransferase (EC 2.5.1.6, 2.4.2.13), encoded by NZ_DS362235.1_58791_60080.
- H2O + ATP + Selenomethionine => H+ + Phosphate + PPi + Se-Adenosylselenomethionine in the cytosol. ATP:L-selenomethione S-adenosyltransferase (EC 2.5.1.6, 2.4.2.13), encoded by NZ_DS362235.1_58791_60080.
Subsystem: L-methionine degradation I (to L-homocysteine)

- H2O + ATP + L-Methionine => H+ + Phosphate + PPi + S-Adenosyl-L-methionine in the cytosol. ATP:L-methionine S-adenosyltransferase (EC 2.5.1.6, 2.4.2.13), encoded by NZ_DS362235.1_58791_60080.
- H2O + ATP + Selenomethionine => H+ + Phosphate + PPi + Se-Adenosylselenomethionine in the cytosol. ATP:L-selenomethione S-adenosyltransferase (EC 2.5.1.6, 2.4.2.13), encoded by NZ_DS362235.1_58791_60080.
Subsystem: 2'-deoxymugineic acid phytosiderophore biosynthesis

- H2O + ATP + L-Methionine => H+ + Phosphate + PPi + S-Adenosyl-L-methionine in the cytosol. ATP:L-methionine S-adenosyltransferase (EC 2.5.1.6, 2.4.2.13), encoded by NZ_DS362235.1_58791_60080.
- H2O + ATP + Selenomethionine => H+ + Phosphate + PPi + Se-Adenosylselenomethionine in the cytosol. ATP:L-selenomethione S-adenosyltransferase (EC 2.5.1.6, 2.4.2.13), encoded by NZ_DS362235.1_58791_60080.
Subsystem: S-adenosyl-L-methionine biosynthesis

- 2 Cytochrome c3+ + D-Lactate => Pyruvate + 2 H+ + 2 Cytochrome c2+ in the cytosol. (R)-Lactate:ferricytochrome-c 2-oxidoreductase (EC 1.1.2.4), encoded by NZ_DS362233.1_60821_63754 and NZ_DS362249.1_80702_77829.
Subsystem: PWY-5386-1

- NAD + L-Malate => CO2 + Pyruvate + NADH in the cytosol. (S)-malate:NAD+ oxidoreductase (decarboxylating) (EC 1.1.1.38), encoded by NZ_DS362242.1_26243_28486.
- H+ + Oxaloacetate => CO2 + Pyruvate in the cytosol. oxaloacetate carboxy-lyase (pyruvate-forming) (EC 1.1.1.40), encoded by (NZ_DS362233.1_7377_6394 or NZ_DS362242.1_26243_28486 or NZ_DS362244.1_249573_249998) and (NZ_DS362240.1_101094_102251 or NZ_DS362241.1_127394_128461).
Subsystem: L-malate degradation II

- L-Serine => Pyruvate + NH3 in the cytosol. L-serine ammonia-lyase (EC 4.3.1.17, 4.2.1.13), encoded by NZ_DS362249.1_330574_331764.
Subsystem: hypoglycin biosynthesis

- NAD + CoA + Acetaldehyde <=> H+ + NADH + Acetyl-CoA in the cytosol. acetaldehyde:NAD+ oxidoreductase (CoA-acetylating) (EC 1.2.1.10), no gene assigned.
- NAD + CoA + Butanal <=> H+ + NADH + Butyryl-CoA in the cytosol. butanal:NAD+ oxidoreductase (CoA-acylating) (EC 1.2.1.10), no gene assigned.
Subsystem: 2-hydroxypenta-2,4-dienoate degradation

- NAD + CoA + Acetaldehyde <=> H+ + NADH + Acetyl-CoA in the cytosol. acetaldehyde:NAD+ oxidoreductase (CoA-acetylating) (EC 1.2.1.10), no gene assigned.
- NAD + CoA + Butanal <=> H+ + NADH + Butyryl-CoA in the cytosol. butanal:NAD+ oxidoreductase (CoA-acylating) (EC 1.2.1.10), no gene assigned.
Subsystem: triethylamine degradation

- NAD + CoA + Acetaldehyde <=> H+ + NADH + Acetyl-CoA in the cytosol. acetaldehyde:NAD+ oxidoreductase (CoA-acetylating) (EC 1.2.1.10), no gene assigned.
- NAD + CoA + Butanal <=> H+ + NADH + Butyryl-CoA in the cytosol. butanal:NAD+ oxidoreductase (CoA-acylating) (EC 1.2.1.10), no gene assigned.
Subsystem: 2-deoxy-D-ribose degradation I

- NAD + CoA + Acetaldehyde <=> H+ + NADH + Acetyl-CoA in the cytosol. acetaldehyde:NAD+ oxidoreductase (CoA-acetylating) (EC 1.2.1.10), no gene assigned.
- NAD + CoA + Butanal <=> H+ + NADH + Butyryl-CoA in the cytosol. butanal:NAD+ oxidoreductase (CoA-acylating) (EC 1.2.1.10), no gene assigned.
Subsystem: sulfoacetaldehyde degradation IV

- ATP + CoA + Acetate <=> ADP + Phosphate + Acetyl-CoA in the cytosol. Acetate:CoA ligase (ADP-forming) (EC 6.2.1.13), encoded by NZ_DS362248.1_358486_356447.
- ATP + CoA + Propionate <=> ADP + Phosphate + Propionyl-CoA in the cytosol. Propanoate:CoA ligase (ADP-forming) (EC 6.2.1.13), encoded by NZ_DS362248.1_358486_356447.
Subsystem: acetate and ATP formation from acetyl-CoA II

- Phosphate + Acetyl-CoA <=> CoA + Acetylphosphate in the cytosol. acetyl-CoA:phosphate acetyltransferase (EC 2.3.1.8), encoded by NZ_DS362233.1_7377_6394.
- ATP + Acetate <=> ADP + Acetylphosphate in the cytosol. ATP:acetate phosphotransferase (EC 2.7.2.1), encoded by NZ_DS362233.1_6345_5152.
Subsystem: methanogenesis from acetate

- Phosphate + Acetyl-CoA <=> CoA + Acetylphosphate in the cytosol. acetyl-CoA:phosphate acetyltransferase (EC 2.3.1.8), encoded by NZ_DS362233.1_7377_6394.
- ATP + Acetate <=> ADP + Acetylphosphate in the cytosol. ATP:acetate phosphotransferase (EC 2.7.2.1), encoded by NZ_DS362233.1_6345_5152.
Subsystem: acetate and ATP formation from acetyl-CoA I

- Phosphate + Acetyl-CoA <=> CoA + Acetylphosphate in the cytosol. acetyl-CoA:phosphate acetyltransferase (EC 2.3.1.8), encoded by NZ_DS362233.1_7377_6394.
- Phosphate + Sulfoacetaldehyde => Acetylphosphate + Sulfite in the cytosol. acetyl-phosphate:sulfite S-acetyltransferase (acyl-phosphate hydrolysing, 2-oxoethyl-forming) (EC 2.3.3.15, 4.4.1.12), encoded by NZ_DS362242.1_140139_138433.
Subsystem: sulfoacetaldehyde degradation I

- Phosphate + Acetyl-CoA <=> CoA + Acetylphosphate in the cytosol. acetyl-CoA:phosphate acetyltransferase (EC 2.3.1.8), encoded by NZ_DS362233.1_7377_6394.
- ATP + Acetate <=> ADP + Acetylphosphate in the cytosol. ATP:acetate phosphotransferase (EC 2.7.2.1), encoded by NZ_DS362233.1_6345_5152.
Subsystem: pyruvate fermentation to acetate II

- H2O + NAD + L-Glutamate <=> H+ + NADH + 2-Oxoglutarate + NH3 in the cytosol. L-Glutamate:NAD+ oxidoreductase (deaminating) (EC 1.4.1.3), encoded by NZ_DS362242.1_48946_47615 or NZ_DS362242.1_28880_30214.
- NAD + D-Lactate <=> Pyruvate + H+ + NADH in the cytosol. (R)-Lactate:NAD+ oxidoreductase (EC 1.1.1.28), encoded by NZ_DS362249.1_222494_223474.
Subsystem: L-alanine degradation II (to D-lactate)

- H2O + NAD + L-Glutamate <=> H+ + NADH + 2-Oxoglutarate + NH3 in the cytosol. L-Glutamate:NAD+ oxidoreductase (deaminating) (EC 1.4.1.3), encoded by NZ_DS362242.1_48946_47615 or NZ_DS362242.1_28880_30214.
Subsystem: L-glutamate degradation I

- H2O + NAD + L-Glutamate <=> H+ + NADH + 2-Oxoglutarate + NH3 in the cytosol. L-Glutamate:NAD+ oxidoreductase (deaminating) (EC 1.4.1.3), encoded by NZ_DS362242.1_48946_47615 or NZ_DS362242.1_28880_30214.
- H2O + L-Glutamate + NADP <=> H+ + 2-Oxoglutarate + NADPH + NH3 in the cytosol. L-Glutamate:NADP+ oxidoreductase (deaminating) (EC 1.4.1.4), encoded by (NZ_DS362220.1_3111_4421 or NZ_DS362243.1_109574_108219) and (NZ_DS362242.1_28880_30214 or NZ_DS362242.1_48946_47612) and NZ_DS362243.1_114206_109662.
Subsystem: L-glutamate biosynthesis II

- H2O + NAD + L-Glutamate <=> H+ + NADH + 2-Oxoglutarate + NH3 in the cytosol. L-Glutamate:NAD+ oxidoreductase (deaminating) (EC 1.4.1.3), encoded by NZ_DS362242.1_48946_47615 or NZ_DS362242.1_28880_30214.
- H2O + L-Glutamate + NADP <=> H+ + 2-Oxoglutarate + NADPH + NH3 in the cytosol. L-Glutamate:NADP+ oxidoreductase (deaminating) (EC 1.4.1.4), encoded by (NZ_DS362220.1_3111_4421 or NZ_DS362243.1_109574_108219) and (NZ_DS362242.1_28880_30214 or NZ_DS362242.1_48946_47612) and NZ_DS362243.1_114206_109662.
Subsystem: L-glutamate degradation X

- H2O + NAD + L-Glutamate <=> H+ + NADH + 2-Oxoglutarate + NH3 in the cytosol. L-Glutamate:NAD+ oxidoreductase (deaminating) (EC 1.4.1.3), encoded by NZ_DS362242.1_48946_47615 or NZ_DS362242.1_28880_30214.
Subsystem: ethene biosynthesis IV (engineered)

- H2O + L-Glutamate + NADP <=> H+ + 2-Oxoglutarate + NADPH + NH3 in the cytosol. L-Glutamate:NADP+ oxidoreductase (deaminating) (EC 1.4.1.4), encoded by (NZ_DS362220.1_3111_4421 or NZ_DS362243.1_109574_108219) and (NZ_DS362242.1_28880_30214 or NZ_DS362242.1_48946_47612) and NZ_DS362243.1_114206_109662.
Subsystem: L-glutamate biosynthesis III

- H2O + L-Glutamine => L-Glutamate + NH3 in the cytosol. L-Glutamine amidohydrolase (EC 6.3.5.5, 2.7.2.9), encoded by (NZ_DS362243.1_119758_122949 or NZ_DS362247.1_27878_31078) and NZ_DS362243.1_118461_119534 and (NZ_DS362243.1_108174_106453 or NZ_DS362249.1_61802_62731) and NZ_DS362249.1_173636_173049.
- H2O + D-Glutamine => NH3 + D-Glutamate in the cytosol. D-Glutamine amidohydrolase (EC 3.5.1.38, 3.5.1.2), encoded by (NZ_DS362243.1_108174_106453 or NZ_DS362249.1_61802_62731) and NZ_DS362249.1_173636_173049.
Subsystem: L-glutamine degradation I

- H+ + CoA + Homocitrate <=> H2O + 2-Oxoglutarate + Acetyl-CoA in the cytosol. acetyl-CoA:2-oxoglutarate C-acetyltransferase (thioester-hydrolysing, carboxymethyl forming) (EC 2.3.3.14, 4.1.3.21), encoded by NZ_DS362240.1_1545_3032.
Subsystem: FeMo cofactor biosynthesis

- 2 H+ + O2 + Oxalate => 2 CO2 + H2O2 in the cytosol. oxalate:oxygen oxidoreductase (EC 1.2.3.4), encoded by NZ_DS362245.1_33401_32106.
Subsystem: oxalate degradation IV

- 2 H+ + 2 O2- => O2 + H2O2 in the cytosol. Superoxide:superoxide oxidoreductase (EC 1.15.1.1), encoded by NZ_DS362244.1_283542_282961.
Subsystem: superoxide radicals degradation

- H2O + 2 NAD + UDP-glucose <=> 3 H+ + 2 NADH + UDPglucuronate in the cytosol. UDP-glucose:NAD+ 6-oxidoreductase (EC 1.1.1.22), encoded by NZ_DS362237.1_12599_11295 or NZ_DS362249.1_138755_137451.
Subsystem: UDP-alpha-D-glucuronate biosynthesis (from UDP-glucose)

- H2O + 2 NAD + UDP-glucose <=> 3 H+ + 2 NADH + UDPglucuronate in the cytosol. UDP-glucose:NAD+ 6-oxidoreductase (EC 1.1.1.22), encoded by NZ_DS362237.1_12599_11295 or NZ_DS362249.1_138755_137451.
- UDP-N-acetylglucosamine <=> UDP-N-acetyl-D-galactosamine in the cytosol. UDP-N-acetyl-D-glucosamine 4-epimerase (EC 5.1.3.7), encoded by NZ_DS362246.1_88607_87609.
Subsystem: teichuronic acid biosynthesis (B. subtilis 168)

- UDP-glucose => H2O + UDP-4-oxo-6-deoxy-D-glucose in the cytosol. UDP-glucose 4,6-hydro-lyase (UDP-4-dehydro-6-deoxy-D-glucose-forming) (EC 4.2.1.76), encoded by NZ_DS362246.1_303060_302041 or NZ_DS362246.1_113123_112128 or NZ_DS362249.1_131076_130216.
Subsystem: UDP-beta-L-rhamnose biosynthesis

- ATP + Acetate <=> ADP + Acetylphosphate in the cytosol. ATP:acetate phosphotransferase (EC 2.7.2.1), encoded by NZ_DS362233.1_6345_5152.
Subsystem: glycine degradation (Stickland reaction)

- CO2 + H2O + Phosphoenolpyruvate => H+ + Phosphate + Oxaloacetate in the cytosol. phosphate:oxaloacetate carboxy-lyase (adding phosphate;phosphoenolpyruvate-forming) (EC 4.1.1.31), no gene assigned.
Subsystem: CO2 fixation into oxaloacetate (anaplerotic)

- Glyoxalate + L-Alanine => Pyruvate + Glycine in the cytosol. L-Alanine:glyoxylate aminotransferase (EC 2.6.1.44), encoded by NZ_DS362234.1_78160_79275.
Subsystem: glycine biosynthesis III

- H2O + NAD + L-Alanine => Pyruvate + H+ + NADH + NH3 in the cytosol. L-Alanine:NAD+ oxidoreductase (deaminating) (EC 1.4.1.1), encoded by NZ_DS362249.1_57615_58703.
Subsystem: L-alanine degradation IV

- L-Alanine <=> D-Alanine in the cytosol. alanine racemase (EC 5.1.1.1), encoded by NZ_DS362220.1_144831_143671 or NZ_DS362236.1_40060_38921.
Subsystem: L-alanine degradation I

- L-Alanine <=> D-Alanine in the cytosol. alanine racemase (EC 5.1.1.1), encoded by NZ_DS362220.1_144831_143671 or NZ_DS362236.1_40060_38921.
Subsystem: ansatrienin biosynthesis

- L-Alanine <=> D-Alanine in the cytosol. alanine racemase (EC 5.1.1.1), encoded by NZ_DS362220.1_144831_143671 or NZ_DS362236.1_40060_38921.
Subsystem: PWY-8072

- UDP-N-acetylglucosamine <=> UDP-N-acetyl-D-galactosamine in the cytosol. UDP-N-acetyl-D-glucosamine 4-epimerase (EC 5.1.3.7), encoded by NZ_DS362246.1_88607_87609.
Subsystem: UDP-N-acetyl-D-galactosamine biosynthesis I

- H2O + 2 NAD + UDP-N-acetylglucosamine <=> 3 H+ + 2 NADH + UDP-N-acetyl-D-glucosaminouronate in the cytosol. UDP-N-acetyl-D-glucosamine:NAD+ 6-oxidoreductase (EC 1.1.1.136), encoded by NZ_DS362249.1_93785_92631.
Subsystem: UDP-2,3-diacetamido-2,3-dideoxy-alpha-D-mannuronate biosynthesis

- H2O + 2 NAD + UDP-N-acetylglucosamine <=> 3 H+ + 2 NADH + UDP-N-acetyl-D-glucosaminouronate in the cytosol. UDP-N-acetyl-D-glucosamine:NAD+ 6-oxidoreductase (EC 1.1.1.136), encoded by NZ_DS362249.1_93785_92631.
Subsystem: UDP-N-acetyl-alpha-D-galactosaminuronate biosynthesis

- 3 H2O + GTP => 3 H+ + PPi + Formate + 2,5-Diamino-6-(5'-phosphoribosylamino)-4-pyrimidineone in the cytosol. GTP 7,8-8,9-dihydrolase (diphosphate-forming) (EC 3.5.4.25), encoded by NZ_DS362231.1_20269_21468.
- Dihydroneopterin => Glycolaldehyde + 6-hydroxymethyl dihydropterin in the cytosol. 2-amino-4-hydroxy-6-(D-erythro-1,2,3-trihydroxypropyl)-7,8-dihydropteridine glycolaldehyde-lyase (EC 4.1.2.25), no gene assigned.
Subsystem: 6-hydroxymethyl-dihydropterin diphosphate biosynthesis III (Chlamydia)

- ATP + L-Aspartate <=> ADP + 4-Phospho-L-aspartate in the cytosol. ATP:L-aspartate 4-phosphotransferase (EC 2.7.2.4), encoded by NZ_DS362245.1_37185_34771.
- Phosphate + NADP + L-Aspartate4-semialdehyde <=> H+ + NADPH + 4-Phospho-L-aspartate in the cytosol. L-Aspartate-4-semialdehyde:NADP+ oxidoreductase (phosphorylating) (EC 1.2.1.11), encoded by NZ_DS362233.1_25842_26834.
Subsystem: ectoine biosynthesis

- ATP + L-Aspartate <=> ADP + 4-Phospho-L-aspartate in the cytosol. ATP:L-aspartate 4-phosphotransferase (EC 2.7.2.4), encoded by NZ_DS362245.1_37185_34771.
- Phosphate + NADP + L-Aspartate4-semialdehyde <=> H+ + NADPH + 4-Phospho-L-aspartate in the cytosol. L-Aspartate-4-semialdehyde:NADP+ oxidoreductase (phosphorylating) (EC 1.2.1.11), encoded by NZ_DS362233.1_25842_26834.
Subsystem: 3-dehydroquinate biosynthesis II (archaea)

- ATP + L-Aspartate <=> ADP + 4-Phospho-L-aspartate in the cytosol. ATP:L-aspartate 4-phosphotransferase (EC 2.7.2.4), encoded by NZ_DS362245.1_37185_34771.
- Phosphate + NADP + L-Aspartate4-semialdehyde <=> H+ + NADPH + 4-Phospho-L-aspartate in the cytosol. L-Aspartate-4-semialdehyde:NADP+ oxidoreductase (phosphorylating) (EC 1.2.1.11), encoded by NZ_DS362233.1_25842_26834.
Subsystem: spermidine biosynthesis II

- ATP + L-Aspartate <=> ADP + 4-Phospho-L-aspartate in the cytosol. ATP:L-aspartate 4-phosphotransferase (EC 2.7.2.4), encoded by NZ_DS362245.1_37185_34771.
- Phosphate + NADP + L-Aspartate4-semialdehyde <=> H+ + NADPH + 4-Phospho-L-aspartate in the cytosol. L-Aspartate-4-semialdehyde:NADP+ oxidoreductase (phosphorylating) (EC 1.2.1.11), encoded by NZ_DS362233.1_25842_26834.
Subsystem: norspermidine biosynthesis

- ATP + L-Aspartate <=> ADP + 4-Phospho-L-aspartate in the cytosol. ATP:L-aspartate 4-phosphotransferase (EC 2.7.2.4), encoded by NZ_DS362245.1_37185_34771.
- Phosphate + NADP + L-Aspartate4-semialdehyde <=> H+ + NADPH + 4-Phospho-L-aspartate in the cytosol. L-Aspartate-4-semialdehyde:NADP+ oxidoreductase (phosphorylating) (EC 1.2.1.11), encoded by NZ_DS362233.1_25842_26834.
Subsystem: grixazone biosynthesis

- ATP + L-Aspartate <=> ADP + 4-Phospho-L-aspartate in the cytosol. ATP:L-aspartate 4-phosphotransferase (EC 2.7.2.4), encoded by NZ_DS362245.1_37185_34771.
- Phosphate + NADP + L-Aspartate4-semialdehyde <=> H+ + NADPH + 4-Phospho-L-aspartate in the cytosol. L-Aspartate-4-semialdehyde:NADP+ oxidoreductase (phosphorylating) (EC 1.2.1.11), encoded by NZ_DS362233.1_25842_26834.
Subsystem: L-methionine biosynthesis IV

- ATP + L-Aspartate <=> ADP + 4-Phospho-L-aspartate in the cytosol. ATP:L-aspartate 4-phosphotransferase (EC 2.7.2.4), encoded by NZ_DS362245.1_37185_34771.
- Phosphate + NADP + L-Aspartate4-semialdehyde <=> H+ + NADPH + 4-Phospho-L-aspartate in the cytosol. L-Aspartate-4-semialdehyde:NADP+ oxidoreductase (phosphorylating) (EC 1.2.1.11), encoded by NZ_DS362233.1_25842_26834.
Subsystem: platensimycin biosynthesis

- ATP + L-Aspartate <=> ADP + 4-Phospho-L-aspartate in the cytosol. ATP:L-aspartate 4-phosphotransferase (EC 2.7.2.4), encoded by NZ_DS362245.1_37185_34771.
- Phosphate + NADP + L-Aspartate4-semialdehyde <=> H+ + NADPH + 4-Phospho-L-aspartate in the cytosol. L-Aspartate-4-semialdehyde:NADP+ oxidoreductase (phosphorylating) (EC 1.2.1.11), encoded by NZ_DS362233.1_25842_26834.
Subsystem: PWY-6559-2

- ATP + NH3 + L-Aspartate => 2 H+ + AMP + PPi + L-Asparagine in the cytosol. L-Aspartate:ammonia ligase (AMP-forming) (EC 6.3.5.4), encoded by NZ_DS362242.1_171787_172812 or NZ_DS362243.1_108174_106453.
Subsystem: L-asparagine biosynthesis II

- H2O + L-Asparagine => NH3 + L-Aspartate in the cytosol. L-Asparagine amidohydrolase (EC 3.5.1.38, 3.5.1.1), encoded by NZ_DS362243.1_64309_63296 or NZ_DS362245.1_37643_38665.
Subsystem: L-asparagine degradation I

- H+ + L-Aspartate => CO2 + beta-Alanine in the cytosol. L-aspartate 1-carboxy-lyase (beta-alanine-forming) (EC 4.1.1.15), encoded by NZ_DS362220.1_6599_6252 or NZ_DS362249.1_60273_61571.
Subsystem: beta-alanine biosynthesis III

- ATP + Sulfate <=> PPi + APS in the cytosol. ATP:sulfate adenylyltransferase (EC 2.7.7.4), encoded by NZ_DS362239.1_81987_83450 and NZ_DS362241.1_3690_2386 and NZ_DS362241.1_4648_3755.
- ATP + Selenate => H+ + PPi + Adenylylselenate in the cytosol. ATP:selenate adenylyltransferase (EC 2.7.7.4), encoded by NZ_DS362239.1_81987_83450 and NZ_DS362241.1_3690_2386 and NZ_DS362241.1_4648_3755.
Subsystem: dissimilatory sulfate reduction I (to hydrogen sufide))

- ATP + Sulfate <=> PPi + APS in the cytosol. ATP:sulfate adenylyltransferase (EC 2.7.7.4), encoded by NZ_DS362239.1_81987_83450 and NZ_DS362241.1_3690_2386 and NZ_DS362241.1_4648_3755.
- ATP + Selenate => H+ + PPi + Adenylylselenate in the cytosol. ATP:selenate adenylyltransferase (EC 2.7.7.4), encoded by NZ_DS362239.1_81987_83450 and NZ_DS362241.1_3690_2386 and NZ_DS362241.1_4648_3755.
Subsystem: sulfite oxidation III

- ATP + Sulfate <=> PPi + APS in the cytosol. ATP:sulfate adenylyltransferase (EC 2.7.7.4), encoded by NZ_DS362239.1_81987_83450 and NZ_DS362241.1_3690_2386 and NZ_DS362241.1_4648_3755.
- ATP + Selenate => H+ + PPi + Adenylylselenate in the cytosol. ATP:selenate adenylyltransferase (EC 2.7.7.4), encoded by NZ_DS362239.1_81987_83450 and NZ_DS362241.1_3690_2386 and NZ_DS362241.1_4648_3755.
Subsystem: assimilatory sulfate reduction III

- ATP + Sulfate <=> PPi + APS in the cytosol. ATP:sulfate adenylyltransferase (EC 2.7.7.4), encoded by NZ_DS362239.1_81987_83450 and NZ_DS362241.1_3690_2386 and NZ_DS362241.1_4648_3755.
- ATP + Selenate => H+ + PPi + Adenylylselenate in the cytosol. ATP:selenate adenylyltransferase (EC 2.7.7.4), encoded by NZ_DS362239.1_81987_83450 and NZ_DS362241.1_3690_2386 and NZ_DS362241.1_4648_3755.
Subsystem: selenate reduction

- ATP + Sulfate <=> PPi + APS in the cytosol. ATP:sulfate adenylyltransferase (EC 2.7.7.4), encoded by NZ_DS362239.1_81987_83450 and NZ_DS362241.1_3690_2386 and NZ_DS362241.1_4648_3755.
- ATP + Selenate => H+ + PPi + Adenylylselenate in the cytosol. ATP:selenate adenylyltransferase (EC 2.7.7.4), encoded by NZ_DS362239.1_81987_83450 and NZ_DS362241.1_3690_2386 and NZ_DS362241.1_4648_3755.
Subsystem: assimilatory sulfate reduction II

- H+ + L-Arginine => CO2 + Agmatine in the cytosol. L-arginine carboxy-lyase (agmatine-forming) (EC 4.1.1.19), encoded by NZ_DS362239.1_32525_30639.
Subsystem: arginine dependent acid resistance

- H+ + L-Arginine => CO2 + Agmatine in the cytosol. L-arginine carboxy-lyase (agmatine-forming) (EC 4.1.1.19), encoded by NZ_DS362239.1_32525_30639.
Subsystem: L-arginine degradation III (arginine decarboxylase/agmatinase pathway)

- H+ + L-Arginine => CO2 + Agmatine in the cytosol. L-arginine carboxy-lyase (agmatine-forming) (EC 4.1.1.19), encoded by NZ_DS362239.1_32525_30639.
Subsystem: putrescine biosynthesis I

- H+ + L-Arginine => CO2 + Agmatine in the cytosol. L-arginine carboxy-lyase (agmatine-forming) (EC 4.1.1.19), encoded by NZ_DS362239.1_32525_30639.
Subsystem: spermidine biosynthesis III

- Acetyl-CoA + L-Serine => CoA + O-Acetyl-L-serine in the cytosol. acetyl-CoA:L-serine O-acetyltransferase (EC 2.3.1.30), encoded by NZ_DS362248.1_426456_427250.
Subsystem: D-cycloserine biosynthesis